Organism: Bos taurus
Category: Metabolite Pathway / Metabolic
Propagated by homology from SMP0031705

Reactions
1. NADH + Dihydroxyacetone phosphate + Hydrogen Ion => NAD + Glycerol 3-phosphate; catalysed by Glycerol-3-phosphate dehydrogenase [NAD(+)], cytoplasmic (GPD1)
2. Decanoyl-CoA + Glycerol 3-phosphate => Coenzyme A + LPA(10:0/0:0); catalysed by Dihydroxyacetone phosphate acyltransferase (GNPAT)
3. Transport: LPA(10:0/0:0) [Mitochondrial Outer Membrane] => LPA(10:0/0:0) [Endoplasmic Reticulum Membrane]
4. LPA(10:0/0:0) + Decanoyl-CoA => Coenzyme A + PA(10:0/10:0); catalysed by 1-acyl-sn-glycerol-3-phosphate acyltransferase alpha (AGPAT1)
5. Water + PA(10:0/10:0) => DG(10:0/10:0/0:0) + Phosphate; catalysed by Lipin 1 (LPIN1)
6. DG(10:0/10:0/0:0) + Anteisopentacosanoyl-CoA => Coenzyme A + TG(10:0/10:0/a-25:0); catalysed by Diacylglycerol O-acyltransferase 1 (DGAT1)

Linked pathways
Glycolysis via Dihydroxyacetone phosphate

Proteins
Glycerol-3-phosphate dehydrogenase [NAD(+)], cytoplasmic (GPD1, Q5EA88); Dihydroxyacetone phosphate acyltransferase (GNPAT, A4IF87); Lipin 1 (LPIN1, E1BPE8); Diacylglycerol O-acyltransferase 1 (DGAT1, Q8MK44); 1-acyl-sn-glycerol-3-phosphate acyltransferase alpha (AGPAT1, Q95JH2)

Metabolites
Anteisopentacosanoyl-CoA; Coenzyme A; DG(10:0/10:0/0:0); Decanoyl-CoA; Dihydroxyacetone phosphate; Glycerol 3-phosphate; Hydrogen Ion; LPA(10:0/0:0); NAD; NADH; PA(10:0/10:0); Phosphate; TG(10:0/10:0/a-25:0); Water

Summary
A triglyceride (TG, triacylglycerol, TAG, or triacylglyceride) is an ester derived from glycerol and three fatty acids. Triglycerides are the main constituents of body fat in humans and other animals, as well as vegetable fat. They are also present in the blood to enable the bidirectional transference of adipose fat and blood glucose from the liver, and are a major component of human skin oils (Wikipedia). De novo biosynthesis of triglycerides is also known as the phosphatidic acid pathway, and it is mainly associated with the liver and adipose tissue. All membrane-localized enzymes are coloured dark green in the image. First, dihydroxyacetone phosphate (or glycerone phosphate) from glycolysis is used by the cytosolic enzyme glycerol-3-phosphate dehydrogenase [NAD(+)] to synthesize sn-glycerol 3-phosphate. Second, the mitochondrial outer membrane enzyme glycerol-3-phosphate acyltransferase esterifies an acyl-group to the sn-1 position of sn-glycerol 3-phosphate to form 1-acyl-sn-glycerol 3-phosphate (lysophosphatidic acid or LPA). The next three steps are localized to the endoplasmic reticulum membrane. The enzyme 1-acyl-sn-glycerol-3-phosphate acyltransferase converts LPA into phosphatidic acid (1,2-diacyl-sn-glycerol 3-phosphate) by esterifying an acyl-group to the sn-2 position of the glycerol backbone. Next, magnesium-dependent phosphatidate phosphatase catalyzes the conversion of phosphatidic acid into diacylglycerol. Last, the enzyme diacylglycerol O-acyltransferase synthesizes triacylglycerol from diacylglycerol and a fatty acyl-CoA.

References
PMID 8944226, PMID 16305752, PMID 11860120, PMID 19393038, PMID 11827942, PMID 12077321

Pathway: De Novo Triacylglycerol Biosynthesis TG(10:0/10:0/a-25:0) (SMP0108545, PW109587)